AGORA2 Escherichia coli KTE231: Propanoate metabolism
Organism: Escherichia coli KTE231
17 reactions and 33 genes.

1. 2-Hydroxybutyrate:NAD+ Oxidoreductase (2HBO), EC 1.1.1.27
   2-Hydroxybutyrate + NAD+ <-> 2-Oxobutanoate + H+ + NADH  (cytosol)
   Genes: WC9_RS05355
   Rhea 36374; KEGG R01000; MetaNetX MNXR94796

2. 2-Oxobutanoate formate lyase (OBTFL), EC 2.3.1.54
   2-Oxobutanoate + CoA -> Formate + Propanoyl-CoA  (cytosol)
   Genes: (WC9_RS07850 or WC9_RS19760 or WC9_RS03390) or WC9_RS07850
   MetaNetX MNXR3938

3. 2-Methylcitrate Synthase (MCITS), EC 2.3.3.5
   H2O + Oxaloacetate + Propanoyl-CoA -> 2-methylcitrate(3-) + CoA + H+  (cytosol)
   Genes: (WC9_RS23345 or WP_001285890.1) or WC9_RS03080
   Rhea 23783; KEGG R00931; MetaNetX MNXR101417

4. 2-methylcitrate dehydratase (MCITD), EC 4.2.1.79
   2-methylcitrate(3-) -> (Z)-but-2-ene-1,2,3-tricarboxylate + H2O  (cytosol)
   Genes: WC9_RS23340 or WP_001275859.1
   MetaNetX MNXR33677

5. 2-methylisocitrate dehydratase (MICITD), EC 4.2.1.99
   (Z)-but-2-ene-1,2,3-tricarboxylate + H2O -> (2S,3R)-3-hydroxybutane-1,2,3-tricarboxylate  (cytosol)

6. methylisocitrate lyase (MCITL2), EC 4.1.3.30
   (2S,3R)-3-hydroxybutane-1,2,3-tricarboxylate <-> Pyruvate + Succinate  (cytosol)
   Genes: WC9_RS23350 or WP_000052176.1
   MetaNetX MNXR3442

7. Malonyl CoA pyruvate carboxytransferase (MALCOAPYRCT)
   Malonyl-CoA + Pyruvate <-> Acetyl-CoA + Oxaloacetate  (cytosol)
   Genes: WC9_RS01920
   MetaNetX MNXR14578

8. S 2 Methyl 3 oxopropanoyl CoA pyruvate carboxyltransferase (PYRCT)
   (S)-methylmalonyl-CoA(5-) + Pyruvate <-> Oxaloacetate + Propanoyl-CoA  (cytosol)
   Genes: WC9_RS01920
   MetaNetX MNXR84576

9. Propanoyl-CoA:acetyl-CoA C-acyltransferase (PPCOACAT)
   choloyl-CoA(4-) + Propanoyl-CoA <-> 3alpha,7alpha,12alpha-trihydroxy-24-oxo-5beta-cholestan-26-oyl-CoA(4-) + CoA  (cytosol)
   Genes: WC9_RS23300 or WP_001445686.1

10. Phosphate acetyltransferase (PTA2), EC 2.3.1.8
   phosphate + Propanoyl-CoA -> CoA + Propanoyl phosphate  (cytosol)
   Genes: WP_016231985.1 or WP_000582992.1 or WC9_RS12080
   MetaNetX MNXR4501

11. Propionate kinase (PPAKr), EC 2.7.2.1
   ADP + Propanoyl phosphate <-> ATP + Propionate  (cytosol)
   Genes: (WP_000095707.1 or WC9_RS07845 or WC9_RS12085) or (WC9_RS07845 or WP_001297162.1) or (WP_001297162.1 or WC9_RS07845)
   MetaNetX MNXR4375

12. Acetate Coenzyme A Ligase (ADP-Forming) (ACCOAL), EC 6.2.1.13
   ATP + CoA + Propionate -> ADP + phosphate + Propanoyl-CoA  (cytosol)
   Genes: (WC9_RS02775 or WP_000078200.1) and (WP_000010251.1 or WC9_RS23335)
   MetaNetX MNXR95221

13. Acetyl Coenzyme A Synthase (Propionate) (ACS2), EC 6.2.1.17
   ATP + CoA + Propionate -> AMP + Propanoyl-CoA + Diphosphate  (cytosol)
   Genes: WC9_RS23335 or WP_000010251.1
   MetaNetX MNXR95222

14. 3-Hydroxypropionate Dehydrogenase (3HPPD), EC 1.1.1.59
   3-hydroxypropionate + NAD+ <-> H+ + 3-oxopropanoate + NADH  (cytosol)
   Genes: WC9_RS16300
   MetaNetX MNXR161

15. 3-Oxopropanoate:NADP+ oxidoreductase (decarboxylating, CoA-acetylating) (MMSAD5)
   CoA + 3-oxopropanoate + NADP+ <-> H+ + Malonyl-CoA + NADPH  (cytosol)
   Genes: WP_000799946.1 or WC9_RS06410 or WP_001289182.1
   MetaNetX MNXR8994

16. Acetoacetyl Coenzyme A:Acetate Coa-Transferase (AACOAT), EC 6.2.1.16
   Acetoacetate + ATP + CoA -> Acetoacetyl-CoA + AMP + Diphosphate  (cytosol)
   Genes: (WP_001295492.1 or WC9_RS14900) and unknown gene
   Rhea 16120; KEGG R01357; MetaNetX MNXR95136

17. Methylmalonyl-CoA mutase (MMM2r), EC 5.4.99.2
   Succinyl-CoA <-> (R)-methylmalonyl-CoA(5-)  (cytosol)
   Genes: WP_000073260.1 or WC9_RS09105
   MetaNetX MNXR3604

Genes: WC9_RS05355, WC9_RS16300, WP_001295492.1, WC9_RS14900, WC9_RS02775, WP_000078200.1, WP_000010251.1, WC9_RS23335, WC9_RS01920, WC9_RS23340, WP_001275859.1, WC9_RS23350, WP_000052176.1, WC9_RS23345, WP_001285890.1, WC9_RS03080, WP_000073260.1, WC9_RS09105, WP_000799946.1, WC9_RS06410, WP_001289182.1, WC9_RS07850, WC9_RS19760, WC9_RS03390, WP_000095707.1, WC9_RS07845, WC9_RS12085, WP_001297162.1, WC9_RS23300, WP_001445686.1, WP_016231985.1, WP_000582992.1, WC9_RS12080